Inorganic Ion Transport and Metabolism in an organism or community that the file does not name
Subsystem of GCF_020709465.1 (pascalaldo/bigg_models_data), a genome-scale metabolic model of an organism or community that the file does not name. It holds 27 reactions and 19 genes.
The model file names no subsystems; reactions are grouped by the subsystem or pathway that their identifiers have in BiGG, VMH, KEGG or MetaCyc, so a group may be only a fragment of its pathway.

- Calcium [cytosol] + Sodium [periplasm] <=> Calcium [periplasm] + Sodium [cytosol]. Calcium / sodium antiporter (1:1), encoded by CLOINNGCF_020709465_02910. Rhea 29255, 29256; MetaNetX MNXR96460.
- Cadmium [periplasm] => Cadmium [cytosol]. Cadmium (+2) transport in via permease (no H+), encoded by CLOINNGCF_020709465_04000. Rhea 28707, 28708; MetaNetX MNXR96499.
- ATP [cytosol] + Fe2+ [periplasm] + H2O [cytosol] => ADP [cytosol] + Fe2+ [cytosol] + H+ [cytosol] + Phosphate [cytosol]. Iron (II) transport via ABC system (periplasm), encoded by CLOINNGCF_020709465_06275 or CLOINNGCF_020709465_13640. MetaNetX MNXR99504.
- Fe2+ [periplasm] => Fe2+ [cytosol]. Iron (+2) transport in via permease (no H+), encoded by CLOINNGCF_020709465_04000. Rhea 28486, 28487; MetaNetX MNXR99505.
- 2 Citrate + Iron (Fe3+) => Fe(III)dicitrate in the extracellular space. Dicitrate Fe(III) binding (spontaneous), spontaneous (no gene).
- Iron (Fe3+) + Ferroxamine minus Fe(3) => Generic ferrioxamine-Fe-III in the extracellular space. Ferroxamine Fe3-loading reaction (spontaneous), spontaneous (no gene). MetaNetX MNXR143101.
- 4 Fe2+ + 4 H+ + O2 => 4 Iron (Fe3+) + 2 H2O in the periplasm. Ferroxidase (EC 1.16.3.1), no gene assigned. Rhea 11148, 11149; KEGG R00078; MetaNetX MNXR99561.
- ATP [cytosol] + Iron (Fe3+) [periplasm] + H2O [cytosol] => ADP [cytosol] + Iron (Fe3+) [cytosol] + H+ [cytosol] + Phosphate [cytosol]. Iron (III) transport via ABC system (periplasm to cytoplasm) (EC 3.6.3.30), encoded by CLOINNGCF_020709465_19970. Rhea 12332, 12333; MetaNetX MNXR99525.
- Hydrogen sulfide + 2 O2 => 2 H+ + Sulfate in the cytosol. Hydrogen sulfide oxidation, spontaneous (no gene). MetaNetX MNXR100493.
- ATP [cytosol] + H2O [cytosol] + Potassium [periplasm] => ADP [cytosol] + H+ [cytosol] + Potassium [cytosol] + Phosphate [cytosol]. Potassium ABC transporter (periplasm) (EC 3.6.3.10, 3.6.3.12), encoded by CLOINNGCF_020709465_13685 or CLOINNGCF_020709465_15500 or (CLOINNGCF_020709465_13685 and CLOINNGCF_020709465_13690). Rhea 16777, 16778; MetaNetX MNXR100657.
- ATP [cytosol] + H2O [cytosol] + Magnesium [periplasm] => ADP [cytosol] + H+ [cytosol] + Magnesium [cytosol] + Phosphate [cytosol]. Magnesium (Mg+2) ABC transporter (ubtake, periplasm) (EC 3.6.3.2), encoded by CLOINNGCF_020709465_20525. Rhea 10260, 10261; MetaNetX MNXR101505.
- Manganese [periplasm] => Manganese [cytosol]. Manganese transport in via permease (no H+), encoded by CLOINNGCF_020709465_04000. Rhea 28699, 28700; MetaNetX MNXR101670.
- ATP [cytosol] + H2O [cytosol] + Manganese [periplasm] => ADP [cytosol] + H+ [cytosol] + Manganese [cytosol] + Phosphate [cytosol]. Manganese Mn2 transport via ABC system periplasm (EC 3.6.3.35), encoded by CLOINNGCF_020709465_22065. Rhea 17365, 17366; MetaNetX MNXR101680.
- Ammonium [periplasm] <=> Ammonium [cytosol]. Ammonia reversible transport (periplasm), spontaneous (no gene). Rhea 28747, 28748; MetaNetX MNXR101950.
- O2 [periplasm] <=> O2 [cytosol]. O2 transport via diffusion (periplasm), spontaneous (no gene). MetaNetX MNXR102090.
- ATP [cytosol] + H2O [cytosol] + Phosphate [periplasm] => ADP [cytosol] + H+ [cytosol] + 2 Phosphate [cytosol]. Phosphate transport via ABC system (uptake, periplasm) (EC 3.6.3.27), encoded by CLOINNGCF_020709465_15595. Rhea 24440, 24441; MetaNetX MNXR102870.
- Iron (Fe3+) + Salmochelin-S4 => Salmochelin-S4-Fe-III in the extracellular space. Salmochelin S4 Fe III binding spontaneous, spontaneous (no gene). MetaNetX MNXR104257.
- ATP [cytosol] + H2O [cytosol] + Selenate [periplasm] => ADP [cytosol] + H+ [cytosol] + Phosphate [cytosol] + Selenate [cytosol]. Selenatenate transport via ABC system (periplasm), encoded by CLOINNGCF_020709465_04515 or CLOINNGCF_020709465_04810 or CLOINNGCF_020709465_08760.
- Menaquinol 8 + Selenate => H2O + Menaquinone 8 + Selenite in the cytosol. Selenate reductase, encoded by CLOINNGCF_020709465_18690. Rhea 34939, 34940; MetaNetX MNXR104323.
- 2 H+ [periplasm] + Selenate [periplasm] => 2 H+ [cytosol] + Selenate [cytosol]. Selenate transport via proton symport (periplasm), encoded by CLOINNGCF_020709465_04515. MetaNetX MNXR104328.
- ATP [cytosol] + Co2+ [cytosol] + H2O [cytosol] => ADP [cytosol] + Co2+ [periplasm] + H+ [cytosol] + Phosphate [cytosol]. Cobalt (Co+2) ABC transporter (periplasm), encoded by CLOINNGCF_020709465_09815. Rhea 32779, 32780; MetaNetX MNXR96819.
- Co2+ [periplasm] => Co2+ [cytosol]. Cobalt transport in via permease (no H+), encoded by CLOINNGCF_020709465_04000. Rhea 28578, 28579; MetaNetX MNXR96821.
- ATP [cytosol] + Co2+ [periplasm] + H2O [cytosol] => ADP [cytosol] + Co2+ [cytosol] + H+ [cytosol] + Phosphate [cytosol]. Cobalt II transport via ABC system periplasm I, encoded by CLOINNGCF_020709465_09815. Rhea 32779, 32780; MetaNetX MNXR96862.
- ATP [cytosol] + H2O [cytosol] + Zinc [cytosol] => ADP [cytosol] + H+ [cytosol] + Phosphate [cytosol] + Zinc [periplasm]. Zinc (Zn+2) ABC transporter, efflux (periplasm) (EC 3.6.3.5), encoded by CLOINNGCF_020709465_10555. Rhea 20621, 20622; MetaNetX MNXR105277.
- Zinc [periplasm] => Zinc [cytosol]. Zinc transport in via permease (no H+), encoded by CLOINNGCF_020709465_04000. Rhea 29351, 29352; MetaNetX MNXR105280.
- ATP [cytosol] + H2O [cytosol] + Zinc [periplasm] => ADP [cytosol] + H+ [cytosol] + Phosphate [cytosol] + Zinc [cytosol]. Zinc (Zn+2) transport via ABC system (periplasm) (EC 3.6.3.5), encoded by CLOINNGCF_020709465_03855 or CLOINNGCF_020709465_09055 or CLOINNGCF_020709465_22065. Rhea 29795, 29796; MetaNetX MNXR105281.
Boundary reactions, extracellular space, both ways: Selenite.

Genes: CLOINNGCF_020709465_02910, CLOINNGCF_020709465_04000, CLOINNGCF_020709465_09815, CLOINNGCF_020709465_06275, CLOINNGCF_020709465_13640, CLOINNGCF_020709465_19970, CLOINNGCF_020709465_13685, CLOINNGCF_020709465_15500, CLOINNGCF_020709465_13690, CLOINNGCF_020709465_20525, CLOINNGCF_020709465_22065, CLOINNGCF_020709465_15595, CLOINNGCF_020709465_18690, CLOINNGCF_020709465_04515, CLOINNGCF_020709465_04810, CLOINNGCF_020709465_08760, CLOINNGCF_020709465_10555, CLOINNGCF_020709465_03855, CLOINNGCF_020709465_09055